Path2Models BMID000000140673: Valine, leucine and isoleucine degradation
Organism: Clostridium botulinum (strain Eklund 17B / Type B)
14 reactions and 9 genes.
The model assigns no subsystems; reactions are grouped by the KEGG pathway of their KEGG reaction, so a group may be only a fragment of its pathway. Arrows are two-way because the pipeline did not curate directions.

- acetoacetate + succinyl-CoA(5-) <-> acetoacetyl-CoA(4-) + succinate(2-) in the intracellular. succinyl-CoA:acetoacetate CoA-transferase (EC 2.8.3.5), encoded by CLL_A0699. KEGG R00410.
- CoA + acetoacetyl-CoA(4-) <-> 2 acetyl-CoA(4-) in the intracellular. Acetyl-CoA:acetyl-CoA C-acetyltransferase (EC 2.3.1.16, 2.3.1.9), encoded by CLL_A0490. KEGG R00238.
- AH2 + methacrylyl-CoA <-> isobutyryl-CoA + an oxidized electron acceptor in the intracellular. 2-methylpropanoyl-CoA:(acceptor) 2,3-oxidoreductase (EC 1.3.8.1, 1.3.8.7, 1.3.99.-, 1.3.99.12), encoded by CLL_A0374 or CLL_A1365 or CLL_A1988. KEGG R02661.
- AH2 + 2-methylbut-2-enoyl-CoA <-> 2-methylbutanoyl-CoA + an oxidized electron acceptor in the intracellular. (S)-2-methylbutanoyl-CoA:acceptor 2,3-oxidoreductase (EC 1.3.8.1, 1.3.8.7, 1.3.99.12, 1.3.99.2, 1.3.99.3), encoded by CLL_A0374 or CLL_A1365 or CLL_A1988. KEGG R03172.
- dihydrolipoylprotein + 2-methylbutanoyl-CoA <-> CoA + [Dihydrolipoyllysine-residue (2-methylpropanoyl)transferase] S-(2-methylbutanoyl)dihydrolipoyllysine in the intracellular. (S)-2-methylbutanoyl-CoA:enzyme N6-(dihydrolipoyl)lysine S-(2-methylbutanoyl)transferase (EC 2.3.1.168), encoded by CLL_A3389. KEGG R03174.
- H(+) + [Dihydrolipoyllysine-residue (2-methylpropanoyl)transferase] S-(2-methylbutanoyl)dihydrolipoyllysine + Thiamine diphosphate <-> 2-Methyl-1-hydroxybutyl-TPP + Enzyme N6-(lipoyl)lysine in the intracellular. R07604 (EC 1.2.4.4), encoded by CLL_A3389. KEGG R07604.
- 2 H(+) + (S)-3-methyl-2-oxovalerate + Thiamine diphosphate <-> CO(2) + 2-Methyl-1-hydroxybutyl-TPP in the intracellular. R07603 (EC 1.2.4.4), encoded by CLL_A3389. KEGG R07603.
- H(+) + NADH(2-) + Enzyme N6-(lipoyl)lysine <-> dihydrolipoylprotein + NAD(+) in the intracellular. enzyme N6-(dihydrolipoyl)lysine:NAD+ oxidoreductase (EC 1.8.1.4), encoded by CLL_A3389. KEGG R07618.
- H(+) + NADH(2-) + NH4(+) + 4-methyl-2-oxopentanoate <-> L-leucine zwitterion + H2O + NAD(+) in the intracellular. L-leucine:NAD+ oxidoreductase (deaminating) (EC 1.4.1.9), encoded by CLL_A0794 or CLL_A1088. KEGG R01088.
- 4-methyl-2-oxopentanoate + L-glutamate <-> L-leucine zwitterion + 2-oxoglutarate in the intracellular. L-Leucine:2-oxoglutarate aminotransferase (EC 2.6.1.42, 2.6.1.6, 2.6.1.67), encoded by CLL_A0794 or CLL_A1088 or MetaCyc_GJ4H_1082_MONOMER. KEGG R01090.
- 3-methyl-2-oxobutanoate + L-glutamate <-> L-valine zwitterion + 2-oxoglutarate in the intracellular. L-Valine:2-oxoglutarate aminotransferase (EC 2.6.1.42, 2.6.1.6), encoded by CLL_A0794 or CLL_A1088 or MetaCyc_GJ4H_1082_MONOMER. KEGG R01214.
- 2-oxoglutarate + L-isoleucine zwitterion <-> (S)-3-methyl-2-oxovalerate + L-glutamate in the intracellular. L-Isoleucine:2-oxoglutarate aminotransferase (EC 2.6.1.42, 2.6.1.67), encoded by CLL_A0794 or CLL_A1088 or MetaCyc_GJ4H_1082_MONOMER. KEGG R02199.
- H2O + L-isoleucine zwitterion + dioxygen <-> NH4(+) + hydrogen peroxide + (S)-3-methyl-2-oxovalerate in the intracellular. L-Isoleucine:oxygen oxidoreductase (deaminating) (EC 1.4.3.2), encoded by CLL_A0794 or CLL_A1088. KEGG R02197.
- H(+) + NADH(2-) + NH4(+) + 3-methyl-2-oxobutanoate <-> L-valine zwitterion + H2O + NAD(+) in the intracellular. L-Valine:NAD+ oxidoreductase(deaminating) (EC 1.4.1.23, 1.4.1.9), encoded by CLL_A0794 or CLL_A1088. KEGG R01434.

Genes: CLL_A3389, CLL_A0490, CLL_A0699, CLL_A0794, CLL_A1088, MetaCyc_GJ4H_1082_MONOMER, CLL_A0374, CLL_A1365, CLL_A1988